ARA (lmarmiesse/TIMViz): phenolic malonylglucosides biosynthesis
Organism: Arabidopsis thaliana
5 reactions and 2 genes.

- malonyl-CoA + 4-methylumbelliferyl glucoside -> 4-methylumbelliferone 6'-O-malonylglucoside + CoA in the cytosol. RXN-12699, encoded by PMAT1 or PMAT2.
- 2-naphthol + UDP-D-glucose -> H+ + UDP + 2-naphthol glucoside in the cytosol. RXN-12696 (EC 2.4.1.35), no gene assigned.
- malonyl-CoA + 2-naphthol glucoside -> CoA + 2-naphthol 6'-O-malonylglucoside in the cytosol. RXN-12695, encoded by PMAT2 or PMAT1.
- 1-naphthol + UDP-D-glucose -> H+ + UDP + 1-naphthol glucoside in the cytosol. RXN-12698 (EC 2.4.1.35), no gene assigned.
- malonyl-CoA + 1-naphthol glucoside -> 1-naphthol 6'-O-malonylglucoside + CoA in the cytosol. RXN-12697, encoded by PMAT2 or PMAT1.

Genes: PMAT1, PMAT2